Nucleotide Metabolism in an organism or community that the file does not name
Subsystem of SRR9274829.asm1 (Gibbons-Lab/2021_microbiome_course_data), a genome-scale metabolic model of an organism or community that the file does not name. It holds 14 reactions and 14 genes.
The model file names no subsystems; reactions are grouped by the subsystem or pathway that their identifiers have in BiGG, VMH, KEGG or MetaCyc, so a group may be only a fragment of its pathway.

reaction | equation | compartment | EC | gene rule | PMID
ADK2: Adenylate kinase (Inorganic triphosphate) | AMP + Inorganic triphosphate <=> ADP + Diphosphate | cytosol | 2.7.4.3 | k141_33_121 | -
ADK2_1: Adenylate kinase (Inorganic triphosphate) | AMP + Inorganic triphosphate <=> ADP + Diphosphate | cytosol | - | k141_33_121 | -
ADPRDP_1: ADPribose diphosphatase | ADPribose + H2O => AMP + Alpha-D-Ribose 5-phosphate + 2 H+ | cytosol | - | k141_27_98 | -
AIRC4: NCAIR synthetase and NCAIR mutase | 5-amino-1-(5-phospho-D-ribosyl)imidazole + ATP + Bicarbonate => 5-amino-1-(5-phospho-D-ribosyl)imidazole-4-carboxylate + ADP + H+ + Phosphate | cytosol | - | k141_0_44 and k141_0_45 | -
ASPCT_2: Aspartate carbamoyltransferase | L-Aspartate + Carbamoyl phosphate => N-Carbamoyl-L-aspartate + H+ + Phosphate | cytosol | - | k141_40_199 | -
ATPX5P: ATP pyridoxal 5'-phosphotransferase | ATP + Pyridoxamine => ADP + Pyridoxamine 5'-phosphate + H+ | cytosol | - | k141_47_15 | -
CDDTPP: DTTP cytidine 5'-phosphotransferase | Cytidine + DTTP <=> CMP + DTDP + H+ | cytosol | - | - | -
NADKd: NAD kinase dTTP | DTTP + NAD+ <=> DTDP + NADP+ + H+ | cytosol | - | k141_27_40 | -
CTPS1: CTP synthase  NH3 | ATP + Ammonium + UTP => ADP + CTP + 2 H+ + Phosphate | cytosol | 6.3.4.2 | k141_27_225 | -
DHORD6: Dihydoorotic acid dehydrogenase NAD | (S)-Dihydroorotate + NAD+ => H+ + NADH + Orotate | cytosol | - | k141_40_194 and k141_40_195 | -
GLUTRS_3: Glutamyl-tRNA synthetase | ATP + L-Glutamate + TRNA (Glu) => AMP + L-Glutamyl-tRNA(Glu) + Diphosphate | cytosol | - | k141_32_66 | -
MCSNAH: 5-Methylcytosine aminohydrolase | 5-Methylcytosine + H2O + H+ => Ammonium + Thymine | cytosol | 3.5.4.1 | k141_19_59 or k141_7_18 | -
PUNP7_1: Purine-nucleoside phosphorylase (Xanthosine) | Phosphate + Xanthosine <=> Alpha-D-Ribose 1-phosphate + Xanthine | cytosol | - | - | -
UUPP: ITP cytidine 5'-phosphotransferase | Cytidine + ITP => CMP + IDP + H+ | cytosol | - | k141_40_127 | -

Genes: k141_33_121, k141_27_98, k141_0_44, k141_0_45, k141_40_199, k141_47_15, k141_27_225, k141_40_194, k141_40_195, k141_32_66, k141_19_59, k141_7_18, k141_27_40, k141_40_127